Pathway: Phenylalanine, tyrosine and tryptophan biosynthesis - Pseudoalteromonas sp. A25
KEGG pathway psaz00400
Organism: Pseudoalteromonas sp. A25 (Prokaryotes > Bacteria > other Gammaproteobacteria > Pseudoalteromonas)
Derived from the reference map by orthology, which does not show that the pathway is active here.
Class: Metabolism > Amino acid metabolism

Shikimate pathway, phosphoenolpyruvate + erythrose-4P => chorismate (module M00022, complete in this genome)
1) Phosphoenolpyruvate + D-Erythrose 4-phosphate => 2-Dehydro-3-deoxy-D-arabino-heptonate 7-phosphate. Phosphoenolpyruvate + D-Erythrose 4-phosphate + H2O <=> 2-Dehydro-3-deoxy-D-arabino-heptonate 7-phosphate + Orthophosphate (R01826, EC 2.5.1.54). Catalysed by 3-deoxy-7-phosphoheptulonate synthase: PA25_39300.
2) 2-Dehydro-3-deoxy-D-arabino-heptonate 7-phosphate => 3-Dehydroquinate. 2-Dehydro-3-deoxy-D-arabino-heptonate 7-phosphate <=> 3-Dehydroquinate + Orthophosphate (R03083, EC 4.2.3.4). Catalysed by 3-dehydroquinate synthase: aroB (PA25_29970).
3) 3-Dehydroquinate <=> 3-Dehydroshikimate. 3-Dehydroquinate <=> 3-Dehydroshikimate + H2O (R03084, EC 4.2.1.10). Catalysed by 3-dehydroquinate dehydratase II: aroQ (PA25_29460).
4) 3-Dehydroshikimate <=> Shikimate. Shikimate + NADP+ <=> 3-Dehydroshikimate + NADPH + H+ (R02413, EC 1.1.1.25). Catalysed by shikimate dehydrogenase: aroE (PA25_00280).
5) Shikimate => Shikimate 3-phosphate. ATP + Shikimate <=> ADP + Shikimate 3-phosphate (R02412, EC 2.7.1.71). Catalysed by shikimate kinase: aroK (PA25_29980).
6) Shikimate 3-phosphate <=> 5-O-(1-Carboxyvinyl)-3-phosphoshikimate. Phosphoenolpyruvate + Shikimate 3-phosphate <=> Orthophosphate + 5-O-(1-Carboxyvinyl)-3-phosphoshikimate (R03460, EC 2.5.1.19). Catalysed by 3-phosphoshikimate 1-carboxyvinyltransferase: aroA (PA25_16960).
7) 5-O-(1-Carboxyvinyl)-3-phosphoshikimate => Chorismate. 5-O-(1-Carboxyvinyl)-3-phosphoshikimate <=> Chorismate + Orthophosphate (R01714, EC 4.2.3.5). Catalysed by chorismate synthase: aroC (PA25_10000).

Tryptophan biosynthesis, chorismate => tryptophan (module M00023, complete in this genome)
1) Chorismate => Anthranilate. Chorismate + Ammonia <=> Anthranilate + Pyruvate + H2O (R00985, EC 4.1.3.27). Catalysed by anthranilate synthase component I: trpE (PA25_13030); anthranilate synthase component II: PA25_13020. Alternatively: Chorismate + L-Glutamine <=> Anthranilate + Pyruvate + L-Glutamate (R00986, EC 4.1.3.27). Catalysed by anthranilate synthase component I: trpE; anthranilate synthase component II: PA25_13020.
2) Anthranilate <=> N-(5-Phospho-D-ribosyl)anthranilate. N-(5-Phospho-D-ribosyl)anthranilate + Diphosphate <=> Anthranilate + 5-Phospho-alpha-D-ribose 1-diphosphate (R01073, EC 2.4.2.18). Catalysed by anthranilate phosphoribosyltransferase: trpD (PA25_13010).
3) N-(5-Phospho-D-ribosyl)anthranilate <=> 1-(2-Carboxyphenylamino)-1-deoxy-D-ribulose 5-phosphate (R03509, EC 5.3.1.24). Catalysed by indole-3-glycerol phosphate synthase / phosphoribosylanthranilate isomerase: trpCF (PA25_13000).
4) 1-(2-Carboxyphenylamino)-1-deoxy-D-ribulose 5-phosphate <=> Indoleglycerol phosphate. 1-(2-Carboxyphenylamino)-1-deoxy-D-ribulose 5-phosphate <=> Indoleglycerol phosphate + CO2 + H2O (R03508, EC 4.1.1.48). Catalysed by indole-3-glycerol phosphate synthase / phosphoribosylanthranilate isomerase: trpCF.
5) Indoleglycerol phosphate <=> L-Tryptophan. L-Serine + Indoleglycerol phosphate <=> L-Tryptophan + D-Glyceraldehyde 3-phosphate + H2O (R02722, EC 4.2.1.20). Catalysed by tryptophan synthase alpha chain: trpA (PA25_12980); tryptophan synthase beta chain: trpB (PA25_12990).

Phenylalanine biosynthesis, chorismate => phenylpyruvate => phenylalanine (module M00024, partly present)
1) Chorismate <=> Prephenate (R01715, EC 5.4.99.5). Catalysed by chorismate mutase / prephenate dehydratase: pheA (PA25_21680); chorismate mutase / prephenate dehydrogenase: tyrA (PA25_21690).
2) Prephenate => Phenylpyruvate. Prephenate <=> Phenylpyruvate + H2O + CO2 (R01373, EC 4.2.1.51). Catalysed by chorismate mutase / prephenate dehydratase: pheA.
3) Phenylpyruvate <=> L-Phenylalanine. L-Phenylalanine + 2-Oxoglutarate <=> Phenylpyruvate + L-Glutamate (R00694, EC 2.6.1.1, 2.6.1.9). Catalysed by aspartate aminotransferase: aspC (PA25_09880); histidinol-phosphate aminotransferase: hisC (PA25_33500).

Tyrosine biosynthesis, chorismate => HPP => tyrosine (module M00025, partly present)
1) Chorismate <=> Prephenate. Reaction R01715 (pheA, tyrA), as in step 1 of module M00024.
2) Prephenate <=> 3-(4-Hydroxyphenyl)pyruvate. Prephenate + NAD+ <=> 3-(4-Hydroxyphenyl)pyruvate + CO2 + NADH + H+ (R01728, EC 1.3.1.12). Catalysed by chorismate mutase / prephenate dehydrogenase: tyrA.
3) 3-(4-Hydroxyphenyl)pyruvate <=> L-Tyrosine. L-Tyrosine + 2-Oxoglutarate <=> 3-(4-Hydroxyphenyl)pyruvate + L-Glutamate (R00734, EC 2.6.1.1, 2.6.1.9). Catalysed by aspartate aminotransferase: aspC; histidinol-phosphate aminotransferase: hisC.

Further reactions
* L-Arogenate => L-Phenylalanine. L-Arogenate <=> L-Phenylalanine + H2O + CO2 (R00691, EC 4.2.1.51). Catalysed by chorismate mutase / prephenate dehydratase: pheA.
* Indoleglycerol phosphate <=> Indole. Indoleglycerol phosphate <=> Indole + D-Glyceraldehyde 3-phosphate (R02340, EC 4.2.1.20). Catalysed by tryptophan synthase alpha chain: trpA; tryptophan synthase beta chain: trpB.
* Indole => L-Tryptophan. L-Serine + Indole <=> L-Tryptophan + H2O (R00674, EC 4.2.1.20). Catalysed by tryptophan synthase alpha chain: trpA; tryptophan synthase beta chain: trpB.
* L-Phenylalanine => L-Tyrosine. Tetrahydrobiopterin + L-Phenylalanine + Oxygen <=> Dihydrobiopterin + L-Tyrosine + H2O (R01795, EC 1.14.16.1). Catalysed by phenylalanine-4-hydroxylase: phhA (PA25_22800).

Modules complete in this genome
* Shikimate pathway, phosphoenolpyruvate + erythrose-4P => chorismate (M00022)
* Tryptophan biosynthesis, chorismate => tryptophan (M00023)
